AGORA2 Bacillus mycoides AH603: Bile acid metabolism
Organism: Bacillus mycoides AH603
4 reactions and 33 genes.

- 7alpha,12alpha-Dihydroxy-3-oxochol-4-enoate ⇌ H2O + 12alpha-Hydroxy-3-oxochola-4,6-dienoate in the cytosol. 7alpha,12alpha-dihydroxy-3-oxochol-4-enoate hydro-lyase, encoded by WP_002034740.1.
- Glycodeoxycholic Acid + H2O → deoxycholic acid + Glycine + H+ in the extracellular space. Glycodeoxycholate hydrolysis by bile salt hydrolase (EC 3.5.1.24), encoded by BCERE0026_RS24700 or WP_033706800.1 or WP_002066560.1 or BCERE0026_RS16860 or BCERE0026_RS08235 or WP_002066860.1 or WP_002066274.1 or BCERE0026_RS16485 or WP_002065260.1 or BCERE0026_RS10225 or BCERE0026_RS03750 or BCERE0026_RS28285 or WP_002066601.1 or WP_002063914.1 or WP_002064640.1 or WP_002064758.1 or BCERE0026_RS07640 or BCERE0026_RS16300 or WP_002068259.1 or BCERE0026_RS24120 or WP_002064514.1 or WP_002064811.1 or BCERE0026_RS04195 or WP_016096324.1 or WP_002067720.1 or BCERE0026_RS14940 or WP_033707097.1 or BCERE0026_RS28290 or WP_002064756.1 or BCERE0026_RS22370.
- 3alpha,7alpha,12alpha,24-Tetrahydroxy-5beta-cholestanoyl-CoA + NAD+ ⇌ 3alpha,7alpha,12alpha-trihydroxy-24-oxo-5beta-cholestan-26-oyl-CoA(4-) + H+ + NADH in the cytosol. rxn03289, encoded by WP_002067994.1 or BCERE0026_RS23395.
- H2O + Taurodeoxycholic acid → deoxycholic acid + Taurine in the extracellular space. Taurodeoxycholate hydrolysis by bile salt hydrolase (EC 3.5.1.24), encoded by WP_002064640.1 or WP_002064758.1 or BCERE0026_RS16300 or BCERE0026_RS07640 or WP_002068259.1 or BCERE0026_RS24120 or WP_002064514.1 or WP_002064811.1 or BCERE0026_RS04195 or WP_016096324.1 or WP_002067720.1 or BCERE0026_RS14940 or WP_033707097.1 or WP_002064756.1 or BCERE0026_RS28290 or BCERE0026_RS22370 or BCERE0026_RS24700 or WP_033706800.1 or WP_002066560.1 or BCERE0026_RS16860 or BCERE0026_RS08235 or WP_002066860.1 or WP_002066274.1 or BCERE0026_RS16485 or WP_002065260.1 or BCERE0026_RS03750 or BCERE0026_RS10225 or BCERE0026_RS28285 or WP_002063914.1 or WP_002066601.1.